One subsystem of AGORA2 Streptococcus downei MFe28, a genome-scale metabolic model of Streptococcus downei MFe28, version 2.01: 3 reactions and 3 genes.

1. glutamate racemase, EC 5.1.1.3
   D-Glutamate <=> L-glutamate  (cytosol)
   Genes: Streptococcus_downei_MFe28__.RAST.CDS.1951

2. Glutamine Synthetase, EC 6.3.1.2
   ATP + L-glutamate + Ammonium => ADP + L-glutamine + H+ + phosphate  (cytosol)
   Genes: Streptococcus_downei_MFe28__.RAST.CDS.675

3. glutamate dehydrogenase (NADP), EC 1.4.1.4
   L-glutamate + H2O + NADP+ <=> 2-Oxoglutarate + H+ + NADPH + Ammonium  (cytosol)
   Genes: Streptococcus_downei_MFe28__.RAST.CDS.1504

Genes: Streptococcus_downei_MFe28__.RAST.CDS.675, Streptococcus_downei_MFe28__.RAST.CDS.1504, Streptococcus_downei_MFe28__.RAST.CDS.1951

Subsystem: Glutamate metabolism